One subsystem of Zymomonas_mobilis_subsp._mobilis_ZM4_SEED_model (yw595/SEED), a genome-scale metabolic model of Zymomonas mobilis subsp. mobilis ZM4 = ATCC 31821: 11 reactions and 13 genes.

1. IMP 1,2-hydrolase (decyclizing), EC 2.1.2.3, 3.5.4.10
   H2O + IMP <=> FAICAR  (cytosol)
   Genes: peg.523

2. 10-Formyltetrahydrofolate:5'-phosphoribosyl-5-amino-4-, EC 2.1.2.3
   10-Formyltetrahydrofolate + AICAR <=> Tetrahydrofolate + FAICAR  (cytosol)
   Genes: peg.523

3. 10-Formyltetrahydrofolate:5'-phosphoribosylglycinamide, EC 2.1.2.2
   10-Formyltetrahydrofolate + GAR <=> H+ + Tetrahydrofolate + N-Formyl-GAR  (cytosol)
   Genes: peg.1204

4. 5'-Phosphoribosylformylglycinamide:L-glutamine amido-ligase, EC 6.3.5.3
   H2O + ATP + L-Glutamine + N-Formyl-GAR => ADP + Phosphate + L-Glutamate + H+ + 5'-Phosphoribosylformylglycinamidine  (cytosol)
   Genes: peg.1438 and peg.1439 and peg.1552

5. 2-(Formamido)-N1-(5-phosphoribosyl)acetamidine cyclo-ligase, EC 6.3.3.1
   ATP + 5'-Phosphoribosylformylglycinamidine <=> ADP + Phosphate + H+ + AIR  (cytosol)
   Genes: peg.1205

6. 1-(5-Phosphoribosyl)-5-amino-4-carboxyimidazole:L-aspartate ligase, EC 6.3.2.6
   ATP + L-Aspartate + 5'-Phosphoribosyl-4-carboxy-5-aminoimidazole => ADP + Phosphate + 2 H+ + SAICAR  (cytosol)
   Genes: peg.1925

7. 1-(5'-Phosphoribosyl)-5-amino-4-(N-succinocarboxamide)-imidazole, EC 4.3.2.2
   SAICAR <=> Fumarate + AICAR  (cytosol)
   Genes: peg.1158

8. ATP:D-ribose-5-phosphate pyrophosphotransferase, EC 2.7.6.1
   ATP + ribose-5-phosphate <=> AMP + PRPP  (cytosol)
   Genes: peg.1426

9. 5-Phosphoribosylamine:pyrophosphate phosphoribosyltransferase, EC 2.4.2.14
   H2O + L-Glutamine + PRPP => PPi + L-Glutamate + 5-Phosphoribosylamine  (cytosol)
   Genes: peg.1464

10. 5-Phospho-D-ribosylamine:glycine ligase (ADP-forming), EC 6.3.4.13
   ATP + Glycine + 5-Phosphoribosylamine => ADP + Phosphate + H+ + GAR  (cytosol)
   Genes: peg.795

11. 1-(5-Phospho-D-ribosyl)-5-amino-4-imidazolecarboxylate carboxy-lyase, EC 4.1.1.21
   H+ + 5'-Phosphoribosyl-4-carboxy-5-aminoimidazole => CO2 + AIR  (cytosol)
   Genes: peg.256 and peg.257

Genes: peg.1438, peg.1439, peg.1552, peg.1204, peg.1205, peg.523, peg.795, peg.1464, peg.1158, peg.1925, peg.1426, peg.256, peg.257

Subsystem: De Novo Purine Biosynthesis